KBase model GCF_000196095.1: Exchange and demand reactions
Organism: Vibrio parahaemolyticus RIMD 2210633
123 reactions.

Boundary reactions, extracellular space, leaves the system: Gly-Gln; L-Serine; Menaquinone 8; Amylotriose; BET; Gly-Cys; L-Aspartate; Cytosine; D-Mannitol; D-mannose-6-phosphate; L-methionine R-oxide; Deoxyguanosine; Gly-Met; Thymidine; Spermidine; Maltohexaose; Inosine; gly-asp-L; Vitamin B12; N-Acetyl-D-glucosamine; CELB; Fumarate; Deoxycytidine; Gly-Phe; Ornithine; Thyminose; Glycerol-3-phosphate; Thiamin; D-Methionine; Phenylpropanoate; Sorbitol; Hg2+; Sucrose; Maltose; 2-Demethylmenaquinol 8; Ala-His; Adenosine; Uracil; Ursin; Uridine; Cys-Gly; Menaquinol 8; L-Valine; Ala-Gln; Cd2+; Cbl; L-alanylglycine; Ala-Leu; L-Methionine S-oxide; L-Glutamate; GLUM; L-Histidine; L-Arabinose; Pb; L-Methionine; CO2; Succinate; Vitamin B12r; Gly-Tyr; L-Arginine; ala-L-asp-L; Gly-Leu; L-Lysine; ala-L-glu-L; gly-glu-L; Cytidine; Deoxyadenosine; met-L-ala-L; ocdca; L-Tyrosine; Deoxyinosine; Palmitate; L-Leucine; L-Fucose 1-phosphate; 4-Hydroxy-benzylalcohol; D-Ribose; gly-pro-L; Myristic acid; Glycerol; PPi; Putrescine; TRHL; Cadaverine; L-Proline; Deoxyuridine; Salicin; L-Isoleucine; Dulcose; D-Mannose; L-Lactate; XAN; Nicotinamide ribonucleotide; HYXN; Choline; Formate; ala-L-Thr-L; Fe(III)dicitrate; gly-asn-L; Citrate; D-glucose-6-phosphate; D-Fructose; 2-Demethylmenaquinone 8.
Boundary reactions, extracellular space, both ways: Fe2+; Ca2+; O2; H+; Sulfate; Cl-; Mn2+; fe3; K+; Co2+; Phosphate; Cu2+; Zn2+; Mg; D-Glucose; NH3; Na+; H2O.
Boundary reactions, cytosol, leaves the system: Biomass; glycogen(n-1); S-Adenosyl-4-methylthio-2-oxobutanoate.